One subsystem of L_pla_gurobi (Anna-cell/mimeco), a genome-scale metabolic model of an organism or community that the file does not name: 6 reactions and 5 genes.
The model file names no subsystems; reactions are grouped by the subsystem or pathway that their identifiers have in BiGG, VMH, KEGG or MetaCyc, so a group may be only a fragment of its pathway.

1. UDP N acetylglucosamine diphosphorylase, EC 2.7.7.23
   N-Acetyl-D-glucosamine 1-phosphate + H+ + UTP <=> Diphosphate + UDP-N-acetyl-D-galactosamine  (cytosol)

2. Glutamine synthetase, EC 6.3.1.2
   ATP + L-Glutamate + Ammonium => ADP + L-Glutamine + H+ + Phosphate  (cytosol)
   Genes: WP_003640333.1

3. Glutaminase, EC 1.4.1.13, 1.4.7.1, 3.5.1.2, 3.5.1.38, 4.3.3.6, 6.3.4.2, 6.3.5.2, 6.3.5.4, 6.3.5.5
   L-Glutamine + H2O => L-Glutamate + Ammonium  (cytosol)
   Genes: WP_013355199.1

4. Glutamate Decarboxylase, EC 4.1.1.15
   L-Glutamate + H+ => 4-Aminobutanoate + CO2  (cytosol)
   Genes: WP_033607896.1

5. Glutamate dehydrogenase (NADP), EC 1.4.1.13, 1.4.1.3, 1.4.1.4
   L-Glutamate + H2O + Nicotinamide adenine dinucleotide phosphate <=> 2-Oxoglutarate + H+ + Nicotinamide adenine dinucleotide phosphate - reduced + Ammonium  (cytosol)
   Genes: WP_171831422.1

6. Glutamate synthase  NADH2, EC 1.4.1.14
   2-Oxoglutarate + L-Glutamine + H+ + Nicotinamide adenine dinucleotide - reduced => 2 L-Glutamate + Nicotinamide adenine dinucleotide  (cytosol)
   Genes: WP_022638140.1

Subsystem: Glutamate metabolism